Nucleotide metabolism in Homo sapiens
Subsystem of blankName (saracardoso/Metabolic_Models), a genome-scale metabolic model of Homo sapiens. It holds 118 reactions and 159 genes.

1. MAR03965, EC 3.6.1.23
   dUDP + H2O → dUMP + H+ + Pi  (cytosol)
   Genes: DUT

2. MAR03968, EC 2.7.4.9
   ADP + dUDP ⇌ ATP + dUMP  (cytosol)
   Genes: DTYMK

3. MAR03966, EC 3.6.1.19
   ATP + H2O → AMP + H+ + PPi  (mitochondria)
   Genes: ITPA

4. MAR03967, EC 2.7.4.14
   CDP + GDP ⇌ CMP + GTP  (cytosol)
   Genes: CMPK1

5. MAR03999, EC 3.6.1.5
   ADP + H2O → AMP + H+ + Pi  (extracellular)
   Genes: ENTPD1 or ENTPD3 or ENTPD8
   Evidence: PMID 11278936 Closed in the default model.

6. MAR04024, EC 2.7.4.14, 2.7.4.25
   ADP + CDP ⇌ ATP + CMP  (cytosol)
   Genes: CMPK1
   Evidence: PMID 10462544, 11912132, 132087, 7581800, 8867780

7. MAR04026, EC 2.7.4.14
   ADP + CDP ⇌ ATP + CMP  (mitochondria)
   Genes: CMPK2
   Evidence: PMID 10462544, 11912132, 132087, 7581800, 8867780

8. MAR04054, EC 2.7.1.21
   ATP + thymidine → ADP + dTMP + H+  (cytosol)
   Genes: TK1
   Evidence: PMID 1063125, 14519855, 3457791

9. MAR04061, EC 3.6.1.39, 3.6.1.5
   H2O + UTP → H+ + Pi + UDP  (extracellular)
   Genes: ENTPD1 or ENTPD3 or ENTPD8
   Evidence: PMID 15652174, 16752921, 17095758

10. MAR04083
   adenosine + ATP → ADP + AMP + H+  (mitochondria)
   Genes: ADK or DCK

11. MAR04136, EC 3.6.5.1, 3.6.5.2, 3.6.5.3, 3.6.5.4, 3.6.5.5, 3.6.5.6
   GTP + H2O → GDP + H+ + Pi  (extracellular)
   Genes: ENTPD2 or DNM2 or DNM1L or EEF1A2 or DNM1 or ENTPD1 or EFL1 or EEF1A1 or GFM2 or EEF2 or ENTPD3 or GFM1 or CANT1 or TUFM or ENTPD5 or ENTPD8 or ENTPD4 or ENTPD6 or DNM3
   Evidence: PMID 15652174, 16752921, 17095758

12. MAR04180, EC 2.7.1.48
   ATP + cytidine → ADP + CMP + H+  (cytosol)
   Genes: UCK1 or UCK2 or UCKL1
   Evidence: PMID 132087, 64250

13. MAR04185, EC 2.7.7.4
   ATP + H+ + sulfate → adenylyl sulfate + PPi  (cytosol)
   Genes: PAPSS1 or PAPSS2
   Evidence: PMID 10679223 Closed in the default model.

14. MAR04186, EC 2.7.1.25
   adenylyl sulfate + ATP → ADP + H+ + PAPS  (cytosol)
   Genes: PAPSS1 or PAPSS2
   Evidence: PMID 10679223, 11931637 Closed in the default model.

15. MAR04342, EC 3.6.1.5, 3.6.1.6
   H2O + IDP → H+ + IMP + Pi  (extracellular)
   Genes: ENTPD2 or ENTPD1 or ENTPD3 or CANT1 or ENTPD5 or ENTPD8 or ENTPD4 or ENTPD6
   Evidence: PMID 15652174, 16752921, 17095758 Closed in the default model.

16. MAR04344, EC 1.3.1.1
   5,6-Dihydrouracil + NAD+ ⇌ H+ + NADH + uracil  (cytosol)
   Evidence: PMID 1260500

17. MAR04680, EC 2.4.2.3
   2-deoxy-D-ribose-1-phosphate + uracil ⇌ deoxyuridine + Pi  (cytosol)
   Genes: UPP2 or UPP1
   Evidence: PMID 14038100, 14156740, 6198074, 7838140

18. MAR04641, EC 2.7.1.21
   ATP + deoxyuridine → ADP + dUMP + H+  (cytosol)
   Genes: TK1
   Evidence: PMID 1063125, 16630572, 3457791

19. MAR04483, EC 2.7.1.21
   ATP + thymidine → ADP + dTMP + H+  (mitochondria)
   Genes: TK2
   Evidence: PMID 1063125, 14519855, 3457791 Closed in the default model.

20. MAR04516, EC 3.6.1.12
   dCDP + H2O → dCMP + H+ + Pi  (cytosol)
   Genes: DCTPP1
   Evidence: PMID 6121703

21. MAR04507, EC 3.5.4.12
   dCMP + H2O → dUMP + NH3  (cytosol)
   Genes: DCTD
   Evidence: PMID 8448179

22. MAR08450, EC 2.7.4.14
   dCDP + dGDP ⇌ dCMP + dGTP  (cytosol)
   Genes: CMPK1

23. MAR08452, EC 2.7.4.14
   2 dCDP ⇌ dCMP + dCTP  (cytosol)
   Genes: CMPK1

24. MAR08454, EC 2.7.4.14
   dADP + dCDP ⇌ dATP + dCMP  (cytosol)
   Genes: CMPK1

25. MAR07160, EC 2.7.7.7
   0.3 dATP + 0.2 dCTP + 0.2 dGTP + 0.3 dTTP → DNA + PPi  (cytosol)
   Genes: (POLE4 and POLE3) or (POLD1 and POLD3 and POLD2 and POLD4) or (POLA2 and POLA1) or (POLA2 and POLD1 and POLD3 and POLE2 and POLA1 and POLD2 and POLE4 and POLE3 and POLD4 and POLE) or REV3L or POLQ or POLB or POLI or RFC5 or TENT4A or POLK or POLM or POLN or MYBBP1A or POLG or POLL or POLH or POLG2

26. MAR07163, EC 3.1.11.2
   DNA + H2O → 0.3 dAMP + 0.2 dCMP + 0.2 dGMP + 0.3 dTMP + H+  (cytosol)
   Genes: (RAD1 and RAD9A) or ATRIP or TREX2 or TREX1 Closed in the default model.

27. MAR08456, EC 2.7.4.14
   dCDP + UDP ⇌ dCMP + UTP  (cytosol)
   Genes: CMPK1

28. MAR08463, EC 2.7.4.14
   CDP + dCDP ⇌ CTP + dCMP  (cytosol)
   Genes: CMPK1

29. MAR07161, EC 2.7.7.6, 2.7.7.19, 2.7.7.52
   0.18 ATP + 0.3 CTP + 0.34 GTP + 0.18 UTP → PPi + RNA  (cytosol)
   Genes: (POLR3G or POLR3GL) and (PAPOLA or PAPOLG or TENT2 or PAPOLB) and (TUT7 or TUT4 or TUT1) and POLR2J and POLR3B and POLR2B and POLR3E and POLR1H and POLR1A and POLR2E and POLRMT and POLR2F and POLR3H and POLR2C and POLR2I and MTPAP and POLR1B and POLR3F and POLR1E and POLR2D and POLR2K and POLR3A and POLR3K and POLR2H and POLR2G and POLR3D and POLR1C and POLR2L and POLR2A and POLR3C and POLR1D

30. MAR07164, EC 3.1.11.2
   H2O + RNA → 0.18 AMP + 0.3 CMP + 0.34 GMP + H+ + 0.18 UMP  (cytosol)
   Genes: (RAD1 and RAD9A) or ATRIP or TREX2 or TREX1 Closed in the default model.

31. MAR07863, EC 2.7.4.14
   CDP + UDP ⇌ CTP + UMP  (cytosol)
   Genes: CMPK1

32. MAR08465, EC 2.7.4.14
   2 CDP ⇌ CMP + CTP  (cytosol)
   Genes: CMPK1

33. MAR07865, EC 2.7.4.14
   2 UDP ⇌ UMP + UTP  (cytosol)
   Genes: CMPK1

34. MAR07867, EC 2.7.4.14
   GDP + UDP ⇌ GTP + UMP  (cytosol)
   Genes: CMPK1

35. MAR07869, EC 2.7.4.14
   dADP + UDP ⇌ dATP + UMP  (cytosol)
   Genes: CMPK1

36. MAR08469, EC 2.7.4.14
   CDP + dADP ⇌ CMP + dATP  (cytosol)
   Genes: CMPK1

37. MAR07871, EC 2.7.4.14
   dCDP + UDP ⇌ dCTP + UMP  (cytosol)
   Genes: CMPK1

38. MAR08471, EC 2.7.4.14
   CDP + dCDP ⇌ CMP + dCTP  (cytosol)
   Genes: CMPK1

39. MAR07873, EC 2.7.4.14
   dGDP + UDP ⇌ dGTP + UMP  (cytosol)
   Genes: CMPK1

40. MAR08448, EC 2.7.4.14
   CDP + dGDP ⇌ CMP + dGTP  (cytosol)
   Genes: CMPK1

41. MAR08467, EC 2.7.4.14
   CDP + UDP ⇌ CMP + UTP  (cytosol)
   Genes: CMPK1

42. MAR04601, EC 2.7.1.113
   ATP + deoxyguanosine → ADP + dGMP + H+  (mitochondria)
   Genes: DGUOK
   Evidence: PMID 15748706

43. MAR08481
   dADP + dGDP ⇌ dATP + dGMP  (mitochondria)

44. MAR04633, EC 2.7.1.76
   ATP + deoxyadenosine → ADP + dAMP + H+  (cytosol)
   Genes: ADA
   Evidence: PMID 11812127, 202960

45. MAR04806, EC 2.1.2.2
   10-formyl-THF + GAR → H+ + N-formyl-GAR + THF  (cytosol)
   Genes: GART
   Evidence: PMID 11381136, 4084560, 9265631

46. MAR05394, EC 3.5.4.15
   guanosine + H2O → NH3 + xanthosine  (cytosol)
   Evidence: PMID 10348987, 14725335 Closed in the default model.

47. MAR07162, EC 2.7.7.8
   0.18 ADP + 0.3 CDP + 0.34 GDP + 0.18 UDP → Pi + RNA  (cytosol)
   Genes: (POLR3G or POLR3GL) and (PAPOLA or PAPOLG or TENT2 or PAPOLB) and (TUT7 or TUT4 or TUT1) and POLR2J and POLR3B and POLR2B and POLR3E and POLR1H and POLR1A and POLR2E and POLRMT and POLR2F and POLR3H and POLR2C and POLR2I and MTPAP and POLR1B and POLR3F and POLR1E and POLR2D and POLR2K and POLR3A and POLR3K and POLR2H and POLR2G and POLR3D and POLR1C and POLR2L and POLR2A and POLR3C and POLR1D

48. MAR07713, EC 3.1.3.5
   AMP + H2O → adenosine + Pi  (lysosome)
   Genes: NT5C2 or NT5C1A or NT5C3A or NT5C or NT5E or NT5C3B or NT5C1B or NT5M or NT5C1B-RDH14

49. MAR07716, EC 3.1.3.5
   H2O + UMP → Pi + uridine  (lysosome)
   Genes: NT5C2 or NT5C1A or NT5C3A or NT5C or NT5E or NT5C3B or NT5C1B or NT5M or NT5C1B-RDH14

50. MAR07721, EC 3.1.3.5
   CMP + H2O → cytidine + Pi  (lysosome)
   Genes: NT5C2 or NT5C1A or NT5C3A or NT5C or NT5E or NT5C3B or NT5C1B or NT5M or NT5C1B-RDH14

51. MAR07725, EC 3.1.3.-
   dTMP + H2O → Pi + thymidine  (lysosome)
   Genes: NT5C2 or NT5C1A or NT5C3A or NT5C or NT5E or NT5C3B or NT5C1B or NT5M or NT5C1B-RDH14

52. MAR07728, EC 3.1.3.5
   GMP + H2O → guanosine + Pi  (lysosome)
   Genes: NT5C2 or NT5C1A or NT5C3A or NT5C or NT5E or NT5C3B or NT5C1B or NT5M or NT5C1B-RDH14

53. MAR07800, EC 2.7.4.3
   ADP + GDP → AMP + GTP  (cytosol)
   Genes: AK5 Closed in the default model.

54. MAR07801, EC 2.7.4.10
   ADP + GDP ⇌ AMP + GTP  (mitochondria)
   Genes: AK3

55. MAR07802, EC 2.7.4.3
   2 dADP → dAMP + dATP  (cytosol)
   Genes: AK5 Closed in the default model.

56. MAR07866, EC 2.7.4.14
   2 UDP ⇌ UMP + UTP  (nucleus)
   Genes: CMPK1

57. MAR07864, EC 2.7.4.14
   CDP + UDP ⇌ CTP + UMP  (nucleus)
   Genes: CMPK1

58. MAR07885, EC 2.7.4.6
   ADP + CTP → ATP + CDP  (nucleus)
   Genes: NME1-NME2 or NME1 or NME2 Closed in the default model.

59. MAR08449, EC 2.7.4.14
   CDP + dGDP ⇌ CMP + dGTP  (nucleus)
   Genes: CMPK1

60. MAR07874, EC 2.7.4.14
   dGDP + UDP ⇌ dGTP + UMP  (nucleus)
   Genes: CMPK1

61. MAR07888, EC 2.7.4.6
   ADP + dGTP → ATP + dGDP  (nucleus)
   Genes: NME1-NME2 or NME1 or NME2 Closed in the default model.

62. MAR08451, EC 2.7.4.14
   dCDP + dGDP ⇌ dCMP + dGTP  (nucleus)
   Genes: CMPK1

63. MAR08453, EC 2.7.4.14
   2 dCDP ⇌ dCMP + dCTP  (nucleus)
   Genes: CMPK1

64. MAR08455, EC 2.7.4.14
   dADP + dCDP ⇌ dATP + dCMP  (nucleus)
   Genes: CMPK1

65. MAR07870, EC 2.7.4.14
   dADP + UDP ⇌ dATP + UMP  (nucleus)
   Genes: CMPK1

66. MAR07892, EC 2.7.4.6
   ADP + dATP → ATP + dADP  (nucleus)
   Genes: NME1-NME2 or NME1 or NME2 Closed in the default model.

67. MAR08470, EC 2.7.4.14
   CDP + dADP ⇌ CMP + dATP  (nucleus)
   Genes: CMPK1

68. MAR07868, EC 2.7.4.14
   GDP + UDP ⇌ GTP + UMP  (nucleus)
   Genes: CMPK1

69. MAR07872, EC 2.7.4.14
   dCDP + UDP ⇌ dCTP + UMP  (nucleus)
   Genes: CMPK1

70. MAR07891, EC 2.7.4.6
   ADP + dCTP → ATP + dCDP  (nucleus)
   Genes: NME1-NME2 or NME1 or NME2 Closed in the default model.

71. MAR08457, EC 2.7.4.14
   dCDP + UDP ⇌ dCMP + UTP  (nucleus)
   Genes: CMPK1

72. MAR08459, EC 2.7.4.14
   ADP + dCDP ⇌ ATP + dCMP  (nucleus)
   Genes: CMPK1

73. MAR08460, EC 2.7.4.14
   CDP + dCDP ⇌ CTP + dCMP  (nucleus)
   Genes: CMPK1

74. MAR08466, EC 2.7.4.14
   2 CDP ⇌ CMP + CTP  (nucleus)
   Genes: CMPK1

75. MAR08462, EC 2.7.4.14
   dCDP + GDP ⇌ dCMP + GTP  (nucleus)
   Genes: CMPK1

76. MAR08478, EC 2.7.1.74
   ADP + dCMP + H+ ⇌ ATP + deoxycytidine  (nucleus)
   Genes: DCK

77. MAR08479, EC 2.7.1.74
   dCMP + H+ + UDP ⇌ deoxycytidine + UTP  (nucleus)
   Genes: DCK

78. MAR08480, EC 3.5.4.5
   deoxycytidine + H2O → deoxyuridine + NH3  (nucleus)
   Genes: AICDA Closed in the default model.

79. MAR07884, EC 2.7.4.6
   ADP + UTP → ATP + UDP  (nucleus)
   Genes: NME1-NME2 or NME1 or NME2 Closed in the default model.

80. MAR08468, EC 2.7.4.14
   CDP + UDP ⇌ CMP + UTP  (nucleus)
   Genes: CMPK1

81. MAR08472, EC 2.7.4.14
   CDP + dCDP ⇌ CMP + dCTP  (nucleus)
   Genes: CMPK1

82. MAR07876, EC 2.7.4.14
   ADP + UDP ⇌ ATP + UMP  (nucleus)
   Genes: CMPK1

83. MAR08458, EC 2.7.4.14
   ADP + CDP ⇌ ATP + CMP  (nucleus)
   Genes: CMPK1

84. MAR08464, EC 2.7.4.14
   CDP + GDP ⇌ CMP + GTP  (nucleus)
   Genes: CMPK1

85. MAR07875, EC 2.7.4.14
   ADP + UDP → ATP + UMP  (mitochondria)
   Genes: CMPK2 Closed in the default model.

86. MAR07717
   H2O + UMP → Pi + uridine  (mitochondria)
   Genes: NT5C2 or NT5C1A or NT5C3A or NT5C or NT5E or NT5C3B or NT5C1B or NT5M or NT5C1B-RDH14 Closed in the default model.

87. MAR07878, EC 2.7.4.6
   ADP + dITP → ATP + dIDP  (cytosol)
   Genes: NME1-NME2 or NME3 or NME4 or NME5 or NME7 or NME6 or NME1 or NME2 Closed in the default model.

88. MAR07879, EC 3.6.1.19
   dITP + H2O → dIMP + H+ + PPi  (cytosol)
   Genes: ITPA

89. MAR07880, EC 3.1.3.-
   dIMP + H2O → deoxyinosine + Pi  (cytosol)
   Genes: NT5C

90. MAR07881, EC 2.7.4.6
   ADP + dITP → ATP + dIDP  (nucleus)
   Genes: NME1-NME2 or NME1 or NME2 Closed in the default model.

91. MAR07882, EC 2.7.4.6
   ADP + GTP → ATP + GDP  (nucleus)
   Genes: NME1-NME2 or NME1 or NME2 Closed in the default model.

92. MAR07883, EC 2.7.4.6
   ADP + UTP → ATP + UDP  (mitochondria)
   Genes: NME1-NME2 or NME3 or NME4 or NME5 or NME7 or AK9 or NME6 or NME1 or NME2 Closed in the default model.

93. MAR07886, EC 2.7.4.6
   ADP + dTTP → ATP + dTDP  (mitochondria)
   Genes: NME1-NME2 or NME3 or NME4 or NME5 or NME7 or AK9 or NME6 or NME1 or NME2 Closed in the default model.

94. MAR07887, EC 2.7.4.6
   ADP + dTTP → ATP + dTDP  (nucleus)
   Genes: NME1-NME2 or NME1 or NME2 Closed in the default model.

95. MAR07889, EC 2.7.4.6
   ADP + dUTP → ATP + dUDP  (nucleus)
   Genes: NME1-NME2 or NME1 or NME2 Closed in the default model.

96. MAR07890, EC 2.7.4.6
   ADP + dCTP → ATP + dCDP  (mitochondria)
   Genes: NME1-NME2 or NME3 or NME4 or NME5 or NME7 or AK9 or NME6 or NME1 or NME2 Closed in the default model.

97. MAR07893, EC 2.7.4.6
   ADP + ITP → ATP + IDP  (nucleus)
   Genes: NME1-NME2 or NME1 or NME2 Closed in the default model.

98. MAR08083, EC 3.1.4.35
   cGMP + H2O → GMP + H+  (nucleus)
   Genes: PDE4A or PDE8A or PDE6C or PDE4C or PDE10A or PDE8B or PDE4D or PDE1A or PDE1B or PDE11A or PDE6A or PDE6B or IL18BP or PDE5A or PDE6H or PDE3B or PDE1C or PDE6D or PDE9A or PDE7B or PDE3A or PDE4B or PDE6G or PDE2A or PDE7A Closed in the default model.

99. MAR08085, EC 3.1.4.17
   cGMP + H2O → GMP + H+  (Golgi apparatus)
   Genes: PDE4A or PDE8A or PDE6C or PDE4C or PDE10A or PDE8B or PDE4D or PDE1A or PDE1B or PDE11A or PDE6A or PDE6B or IL18BP or PDE5A or PDE6H or PDE3B or PDE1C or PDE6D or PDE9A or PDE7B or PDE3A or PDE4B or PDE6G or PDE2A or PDE7A Closed in the default model.

100. MAR08087, EC 3.1.4.17
   cAMP + H2O → AMP + H+  (Golgi apparatus)
   Genes: PDE4A or PDE8A or PDE6C or PDE4C or PDE10A or PDE8B or PDE4D or PDE1A or PDE1B or PDE11A or PDE6A or PDE6B or IL18BP or PDE5A or PDE6H or PDE3B or PDE1C or PDE6D or PDE9A or PDE7B or PDE3A or PDE4B or PDE6G or PDE2A or PDE7A Closed in the default model.

101. MAR08443, EC 3.6.1.13
   ADP-glucose + H2O → AMP + glucose-1-phosphate + 2 H+  (cytosol)
   Genes: NUDT5 or ADPRM or NUDT9 Closed in the default model.

102. MAR08444, EC 3.6.1.13
   ADP-mannose + H2O → AMP + 2 H+ + mannose-1-phosphate  (cytosol)
   Genes: NUDT5 or ADPRM or NUDT9 Closed in the default model.

103. MAR08445
   ATP + cytidine → ADP + CMP + H+  (mitochondria)
   Genes: UCK1 or UCK2 or UCKL1

104. MAR08446, EC 3.5.4.5
   cytidine + H2O → NH3 + uridine  (nucleus)
   Genes: AICDA Closed in the default model.

105. MAR08461, EC 2.7.4.3
   dCDP + GDP → dCMP + GTP  (cytosol)
   Genes: AK5 Closed in the default model.

106. MAR08473, EC 3.5.4.4
   deoxyadenosine + H2O → deoxyinosine + NH3  (extracellular)
   Genes: ADA

107. MAR08474, EC 3.6.1.5, 3.6.1.6, 3.6.1.42
   ATP + 2 H2O → AMP + 2 H+ + 2 Pi  (extracellular)
   Genes: ENTPD2 or ENTPD1 or ENTPD3 or CANT1 or ENTPD5 or ENTPD8 or ENTPD4 or ENTPD6 Closed in the default model.

108. MAR08477
   ADP + dCMP + H+ ⇌ ATP + deoxycytidine  (mitochondria)
   Genes: DCK

109. MAR08482, EC 1.8.1.9
   H+ + NADPH + oxidized thioredoxin → NADP+ + thioredoxin  (mitochondria)
   Genes: TXNRD2 or TXNRD3 or TXNRD1 Closed in the default model.

110. MAR08483, EC 3.6.1.23
   dUTP + H2O → dUMP + H+ + PPi  (nucleus)
   Genes: DUT

111. MAR08485, EC 3.6.1.6
   H2O + UDP → H+ + Pi + UMP  (Golgi apparatus)
   Genes: CANT1 or ENTPD4 or ENTPD6

112. MAR08486, EC 2.4.2.1
   adenosine + Pi ⇌ adenine + ribose-1-phosphate  (cytosol)
   Genes: PNP

113. MAR08487, EC 3.1.3.5
   H2O + UMP → Pi + uridine  (extracellular)
   Genes: NT5C3A or NT5E

114. MAR08488, EC 3.6.1.19
   H2O + XTP → H+ + PPi + xanthosine-5-phosphate  (cytosol)
   Genes: ITPA

115. MAR08489, EC 3.6.1.19
   H2O + ITP → H+ + IMP + PPi  (cytosol)
   Genes: ITPA

116. MAR04640, EC 2.7.4.4, 2.7.4.9
   ATP + dUMP → ADP + dUDP  (mitochondria)
   Genes: DTYMK
   Evidence: PMID 13363863, 13363863

117. MAR06625, EC 2.7.1.21
   ATP + deoxyuridine → ADP + dUMP + H+  (mitochondria)
   Genes: TK2 Closed in the default model.

118. MAR06626, EC 3.1.3.-
   dUMP + H2O → deoxyuridine + Pi  (mitochondria)
   Genes: NT5C or NT5M Closed in the default model.

Genes: DUT, ITPA, CMPK1, DTYMK, ENTPD1, ENTPD3, ENTPD8, CMPK2, TK1, ADK, DCK, ENTPD2, DNM2, DNM1L, EEF1A2, DNM1, EFL1, EEF1A1, GFM2, EEF2, GFM1, CANT1, TUFM, ENTPD5, ENTPD4, ENTPD6, DNM3, UCK1, UCK2, UCKL1, PAPSS1, PAPSS2, TK2, DCTD, DCTPP1, DGUOK, ADA, UPP2, UPP1, GART, NT5C, NT5M, POLE4, POLE3, POLD1, POLD3, POLD2, POLD4, POLA2, POLA1, POLE2, POLE, REV3L, POLQ, POLB, POLI, RFC5, TENT4A, POLK, POLM, POLN, MYBBP1A, POLG, POLL, POLH, POLG2, POLR3G, POLR3GL, PAPOLA, PAPOLG, TENT2, PAPOLB, TUT7, TUT4, TUT1, POLR2J, POLR3B, POLR2B, POLR3E, POLR1H, POLR1A, POLR2E, POLRMT, POLR2F, POLR3H, POLR2C, POLR2I, MTPAP, POLR1B, POLR3F, POLR1E, POLR2D, POLR2K, POLR3A, POLR3K, POLR2H, POLR2G, POLR3D, POLR1C, POLR2L, POLR2A, POLR3C, POLR1D, RAD1, RAD9A, ATRIP, TREX2, TREX1, NT5C2, NT5C1A, NT5C3A, NT5E, NT5C3B, NT5C1B, NT5C1B-RDH14, AK5, AK3, NME1-NME2, NME3, NME4, NME5, NME7, NME6, NME1, NME2, AK9, PDE4A, PDE8A, PDE6C, PDE4C, PDE10A, PDE8B, PDE4D, PDE1A, PDE1B, PDE11A, PDE6A, PDE6B, IL18BP, PDE5A, PDE6H, PDE3B, PDE1C, PDE6D, PDE9A, PDE7B, PDE3A, PDE4B, PDE6G, PDE2A, PDE7A, NUDT5, ADPRM, NUDT9, AICDA, TXNRD2, TXNRD3, TXNRD1, PNP